Biosynthesis of cofactors - Colossoma macropomum (tambaqui)
KEGG pathway cmao01240
Organism: Colossoma macropomum (tambaqui) (Eukaryotes > Animals > Fishes > Characiformes)
Projected from a reference pathway through KEGG orthologs, so not all of it need apply to this organism.
Class: Pathway map

[Heme biosynthesis, animals and fungi, glycine => heme (module M00868, complete in this genome)]
1. Glycine => 5-Aminolevulinate. Succinyl-CoA + Glycine <=> 5-Aminolevulinate + CoA + CO2 (R00830, EC 2.3.1.37). Catalysed by 5-aminolevulinate synthase: alas1 (118800392), alas2 (118813747).
2. 5-Aminolevulinate => Porphobilinogen. 2 5-Aminolevulinate <=> Porphobilinogen + 2 H2O (R00036, EC 4.2.1.24). Catalysed by porphobilinogen synthase: alad (118814558).
3. Porphobilinogen => Hydroxymethylbilane. 4 Porphobilinogen + H2O <=> Hydroxymethylbilane + 4 Ammonia (R00084, EC 2.5.1.61). Catalysed by hydroxymethylbilane synthase: hmbsa (118814730), 118819966.
4. Hydroxymethylbilane => Uroporphyrinogen III. Hydroxymethylbilane <=> Uroporphyrinogen III + H2O (R03165, EC 4.2.1.75). Catalysed by uroporphyrinogen-III synthase: uros (118808982).
5. Uroporphyrinogen III => Coproporphyrinogen III. Uroporphyrinogen III <=> Coproporphyrinogen III + 4 CO2 (R03197, EC 4.1.1.37). Catalysed by uroporphyrinogen decarboxylase: urod (118797340).
6. Coproporphyrinogen III => Protoporphyrinogen IX. Coproporphyrinogen III + Oxygen <=> Protoporphyrinogen IX + 2 CO2 + 2 H2O (R03220, EC 1.3.3.3). Catalysed by coproporphyrinogen III oxidase: cpox (118813957).
7. Protoporphyrinogen IX => Protoporphyrin. Protoporphyrinogen IX + 3 Oxygen <=> Protoporphyrin + 3 Hydrogen peroxide (R03222, EC 1.3.3.4). Catalysed by protoporphyrinogen/coproporphyrinogen III oxidase: ppox (118798972).
8. Protoporphyrin => Heme. Protoporphyrin + Fe2+ <=> Heme + 2 H+ (R00310, EC 4.98.1.1). Catalysed by protoporphyrin/coproporphyrin ferrochelatase: fech (118819783).

[Ubiquinone biosynthesis, eukaryotes, 4-hydroxybenzoate + polyprenyl-PP => ubiquinone (module M00128, complete in this genome)]
1. 4-Hydroxybenzoate + all-trans-Polyprenyl diphosphate => 4-Hydroxy-3-polyprenylbenzoate. all-trans-Polyprenyl diphosphate + 4-Hydroxybenzoate <=> 4-Hydroxy-3-polyprenylbenzoate + Diphosphate (R05000, EC 2.5.1.39). Catalysed by 4-hydroxybenzoate polyprenyltransferase: coq2 (118826941).
2. 4-Hydroxy-3-polyprenylbenzoate => 3,4-Dihydroxy-5-polyprenylbenzoate. 4-Hydroxy-3-polyprenylbenzoate + 2 Reduced [2Fe-2S] ferredoxin + Oxygen + 2 H+ <=> 3,4-Dihydroxy-5-polyprenylbenzoate + 2 Oxidized [2Fe-2S] ferredoxin + H2O (R08770, EC 1.14.15.45). Catalysed by 4-hydroxy-3-polyprenylbenzoate 5-hydroxylase / 2-methoxy-6-polyprenylphenol 4-hydroxylase: coq6 (118823387).
3. 3,4-Dihydroxy-5-polyprenylbenzoate => 3-Methoxy-4-hydroxy-5-polyprenylbenzoate. 3,4-Dihydroxy-5-polyprenylbenzoate + S-Adenosyl-L-methionine <=> 3-Methoxy-4-hydroxy-5-polyprenylbenzoate + S-Adenosyl-L-homocysteine (R08771, EC 2.1.1.114). Catalysed by polyprenyldihydroxybenzoate methyltransferase / 3-demethylubiquinol 3-O-methyltransferase: coq3 (118797403).
4. 3-Methoxy-4-hydroxy-5-polyprenylbenzoate => 2-Polyprenyl-6-methoxyphenol. 3-Methoxy-4-hydroxy-5-polyprenylbenzoate <=> 2-Polyprenyl-6-methoxyphenol + CO2 (R08772, EC 4.1.1.130). Catalysed by 4-hydroxy-3-methoxy-5-polyprenylbenzoate decarboxylase: coq4 (118814556).
5. 2-Polyprenyl-6-methoxyphenol => 2-Methoxy-6-all-trans-polyprenyl-1,4-benzoquinol. 2-Polyprenyl-6-methoxyphenol + 2 Reduced [2Fe-2S] ferredoxin + Oxygen + 2 H+ <=> 2-Methoxy-6-all-trans-polyprenyl-1,4-benzoquinol + 2 Oxidized [2Fe-2S] ferredoxin + H2O (R13426, EC 1.14.15.46). Catalysed by 4-hydroxy-3-polyprenylbenzoate 5-hydroxylase / 2-methoxy-6-polyprenylphenol 4-hydroxylase: coq6.
6. 2-Methoxy-6-all-trans-polyprenyl-1,4-benzoquinol => 5-Methoxy-2-methyl-3-(all-trans-polyprenyl)benzene-1,4-diol. S-Adenosyl-L-methionine + 2-Methoxy-6-all-trans-polyprenyl-1,4-benzoquinol <=> S-Adenosyl-L-homocysteine + 5-Methoxy-2-methyl-3-(all-trans-polyprenyl)benzene-1,4-diol (R09737, EC 2.1.1.201). Catalysed by 2-methoxy-6-polyprenyl-1,4-benzoquinol methylase: coq5 (118827605).
7. 5-Methoxy-2-methyl-3-(all-trans-polyprenyl)benzene-1,4-diol => 2-Polyprenyl-3-methyl-6-methoxy-1,4-benzoquinone. Reaction R13456. No gene is listed for this step.
8. 2-Polyprenyl-3-methyl-6-methoxy-1,4-benzoquinone => 2-Polyprenyl-3-methyl-5-hydroxy-6-methoxy-1,4-benzoquinone. 2-Polyprenyl-3-methyl-6-methoxy-1,4-benzoquinone + NADH + Oxygen <=> 2-Polyprenyl-3-methyl-5-hydroxy-6-methoxy-1,4-benzoquinone + NAD+ + H2O (R13408, EC 1.14.13.253). Catalysed by 3-demethoxyubiquinone 3-hydroxylase (NADH): coq7 (118807810).
9. 2-Polyprenyl-3-methyl-5-hydroxy-6-methoxy-1,4-benzoquinone => Ubiquinone. 2-Polyprenyl-3-methyl-5-hydroxy-6-methoxy-1,4-benzoquinone + S-Adenosyl-L-methionine <=> Ubiquinone + S-Adenosyl-L-homocysteine (R08781, EC 2.1.1.64). Catalysed by polyprenyldihydroxybenzoate methyltransferase / 3-demethylubiquinol 3-O-methyltransferase: coq3.

[Adenine ribonucleotide biosynthesis, IMP => ADP,ATP (module M00049, complete in this genome)]
1. IMP => N6-(1,2-Dicarboxyethyl)-AMP. GTP + IMP + L-Aspartate <=> GDP + Orthophosphate + N6-(1,2-Dicarboxyethyl)-AMP (R01135, EC 6.3.4.4). Catalysed by adenylosuccinate synthase: adss2 (118810242), adss2l (118820034), adss1 (118823687).
2. N6-(1,2-Dicarboxyethyl)-AMP => AMP. N6-(1,2-Dicarboxyethyl)-AMP <=> Fumarate + AMP (R01083, EC 4.3.2.2). Catalysed by adenylosuccinate lyase: adsl (118821747).
3. AMP => ADP. ATP + AMP <=> 2 ADP (R00127, EC 2.7.4.3). Catalysed by adenylate kinase: ak2 (118805534), ak4 (118807980), ak1 (118814842), ak7b (118823667), ak5 (118825618), ak8 (118827017), ak5l (118827742); adenylate kinase: ak6 (118827221); adenylate/nucleoside-diphosphate kinase: ak9 (118816068). Alternatively: Nucleoside triphosphate + AMP <=> NDP + ADP (R00333, EC 2.7.4.10). Catalysed by nucleoside-triphosphate--adenylate kinase: ak3 (118825247).
4. ADP => ATP. ATP + NDP <=> ADP + Nucleoside triphosphate (R00331, EC 2.7.4.6). Catalysed by nucleoside-diphosphate kinase: 118805198, nme7 (118808009), nme2a (118808826), nme6 (118815518), nme3 (118821005), nme4 (118821223); adenylate/nucleoside-diphosphate kinase: ak9.

[Pyrimidine ribonucleotide biosynthesis, UMP => UDP/UTP,CDP/CTP (module M00052, complete in this genome)]
1. UMP <=> UDP. ATP + UMP <=> ADP + UDP (R00158, EC 2.7.4.14). Catalysed by UMP-CMP kinase: cmpk1 (118826172); UMP-CMP kinase 2, mitochondrial: cmpk2 (118823847).
2. UDP <=> UTP. ATP + UDP <=> ADP + UTP (R00156, EC 2.7.4.6). Catalysed by nucleoside-diphosphate kinase: 118805198, nme7, nme2a, nme6, nme3, nme4; adenylate/nucleoside-diphosphate kinase: ak9.
3. UTP => CTP. ATP + UTP + Ammonia <=> ADP + Orthophosphate + CTP (R00571, EC 6.3.4.2). Catalysed by CTP synthase: ctps1a (118802109), ctps1b (118819226). Alternatively: ATP + UTP + L-Glutamine + H2O <=> ADP + Orthophosphate + CTP + L-Glutamate (R00573, EC 6.3.4.2). Catalysed by CTP synthase: ctps1a, ctps1b.
4. CTP <=> CDP. ATP + CDP <=> ADP + CTP (R00570, EC 2.7.4.6). Catalysed by nucleoside-diphosphate kinase: 118805198, nme7, nme2a, nme6, nme3, nme4; adenylate/nucleoside-diphosphate kinase: ak9.

[C1-unit interconversion, eukaryotes (module M00141, complete in this genome)]
1. Tetrahydrofolate => 5,10-Methylenetetrahydrofolate. 5,10-Methylenetetrahydrofolate + Glycine + H2O <=> Tetrahydrofolate + L-Serine (R00945, EC 2.1.2.1). Catalysed by glycine hydroxymethyltransferase: shmt1 (118805704), shmt2 (118808470).
2. 5,10-Methylenetetrahydrofolate <=> 5,10-Methenyltetrahydrofolate. 5,10-Methylenetetrahydrofolate + NADP+ <=> 5,10-Methenyltetrahydrofolate + NADPH (R01220, EC 1.5.1.5). Catalysed by methylenetetrahydrofolate dehydrogenase (NADP+) / methenyltetrahydrofolate cyclohydrolase / formyltetrahydrofolate synthetase: mthfd1a (118815677), mthfd1b (118823931). Alternatively: 5,10-Methylenetetrahydrofolate + NAD+ <=> 5,10-Methenyltetrahydrofolate + NADH (R01218, EC 1.5.1.15). Catalysed by methylenetetrahydrofolate dehydrogenase(NAD+) / 5,10-methenyltetrahydrofolate cyclohydrolase: mthfd2 (118827127).
3. 5,10-Methenyltetrahydrofolate <=> 10-Formyltetrahydrofolate. 5,10-Methenyltetrahydrofolate + H2O <=> 10-Formyltetrahydrofolate + H+ (R01655, EC 3.5.4.9). Catalysed by methylenetetrahydrofolate dehydrogenase (NADP+) / methenyltetrahydrofolate cyclohydrolase / formyltetrahydrofolate synthetase: mthfd1a, mthfd1b; methylenetetrahydrofolate dehydrogenase(NAD+) / 5,10-methenyltetrahydrofolate cyclohydrolase: mthfd2.
4. 10-Formyltetrahydrofolate => Tetrahydrofolate. Tetrahydrofolate + Formate + ATP <=> ADP + Orthophosphate + 10-Formyltetrahydrofolate (R00943, EC 6.3.4.3). Catalysed by methylenetetrahydrofolate dehydrogenase (NADP+) / methenyltetrahydrofolate cyclohydrolase / formyltetrahydrofolate synthetase: mthfd1a, mthfd1b; monofunctional C1-tetrahydrofolate synthase, mitochondrial: mthfd1l (118815701).

[Coenzyme A biosynthesis, pantothenate => CoA (module M00120, complete in this genome)]
1. Pantothenate => D-4'-Phosphopantothenate. ATP + Pantothenate <=> ADP + D-4'-Phosphopantothenate (R03018, EC 2.7.1.33). Catalysed by type II pantothenate kinase: pank1b (118809570), pank2 (118810303), pank1a (118824068).
2. D-4'-Phosphopantothenate => (R)-4'-Phosphopantothenoyl-L-cysteine. ATP + D-4'-Phosphopantothenate + L-Cysteine <=> AMP + Diphosphate + (R)-4'-Phosphopantothenoyl-L-cysteine (R04230, EC 6.3.2.51). Catalysed by phosphopantothenate---cysteine ligase (ATP): ppcs (118799511).
3. (R)-4'-Phosphopantothenoyl-L-cysteine => Pantetheine 4'-phosphate. (R)-4'-Phosphopantothenoyl-L-cysteine <=> Pantetheine 4'-phosphate + CO2 (R03269, EC 4.1.1.36). Catalysed by phosphopantothenoylcysteine decarboxylase: ppcdc (118817780).
4. Pantetheine 4'-phosphate => Dephospho-CoA. ATP + Pantetheine 4'-phosphate <=> Diphosphate + Dephospho-CoA (R03035, EC 2.7.7.3). Catalysed by phosphopantetheine adenylyltransferase / dephospho-CoA kinase: coasy (118822613).
5. Dephospho-CoA => CoA. ATP + Dephospho-CoA <=> ADP + CoA (R00130, EC 2.7.1.24). Catalysed by dephospho-CoA kinase: dcakd (118822455); phosphopantetheine adenylyltransferase / dephospho-CoA kinase: coasy.

[Molybdenum cofactor biosynthesis, GTP => molybdenum cofactor (module M00880, complete in this genome)]
1. GTP => (8S)-3',8-Cyclo-7,8-dihydroguanosine 5'-triphosphate. GTP + S-Adenosyl-L-methionine + Reduced acceptor <=> (8S)-3',8-Cyclo-7,8-dihydroguanosine 5'-triphosphate + 5'-Deoxyadenosine + L-Methionine + Acceptor (R09394, EC 4.1.99.22). Catalysed by GTP 3',8-cyclase / cyclic pyranopterin monophosphate synthase: mocs1 (118823721).
2. (8S)-3',8-Cyclo-7,8-dihydroguanosine 5'-triphosphate => Precursor Z. (8S)-3',8-Cyclo-7,8-dihydroguanosine 5'-triphosphate + H2O <=> Precursor Z + Diphosphate (R11372, EC 4.6.1.17). Catalysed by GTP 3',8-cyclase / cyclic pyranopterin monophosphate synthase: mocs1.
3. Precursor Z => Molybdopterin. Precursor Z + 2 Thiocarboxy-[sulfur-carrier protein] <=> Molybdopterin + 2 Sulfur-carrier protein (R09395, EC 2.8.1.12). Catalysed by molybdopterin synthase catalytic subunit: 118824516.
4. Molybdopterin => Adenylated molybdopterin. ATP + Molybdopterin <=> Diphosphate + Adenylated molybdopterin (R09726, EC 2.7.7.75). Catalysed by gephyrin: gphnb (118815820), 118823270.
5. Adenylated molybdopterin => Molybdoenzyme molybdenum cofactor. Adenylated molybdopterin + Molybdate <=> Molybdoenzyme molybdenum cofactor + AMP + H2O (R09735, EC 2.10.1.1). Catalysed by gephyrin: gphnb, 118823270.

[Lipoic acid biosynthesis, animals and bacteria, octanoyl-ACP => dihydrolipoyl-H => dihydrolipoyl-E2 (module M00883, complete in this genome)]
1. Octanoyl-[acp] => [Glycine cleavage system H]-N6-octanoyl-L-lysine. Octanoyl-[acp] + Glycine cleavage system H <=> [Glycine cleavage system H]-N6-octanoyl-L-lysine + Acyl-carrier protein (R12428, EC 2.3.1.181). Catalysed by lipoyl(octanoyl) transferase 2: lipt2 (118802503).
2. [Glycine cleavage system H]-N6-octanoyl-L-lysine => Dihydrolipoylprotein. [Glycine cleavage system H]-N6-octanoyl-L-lysine + [Fe-S] cluster scaffold protein carrying a [4Fe-4S]2+ cluster + 2 S-Adenosyl-L-methionine + 2 Reduced [2Fe-2S] ferredoxin + 8 H+ <=> Dihydrolipoylprotein + [Fe-S] cluster scaffold protein + 2 Hydrogen sulfide + 4 Fe2+ + 2 L-Methionine + 2 5'-Deoxyadenosine + 2 Oxidized [2Fe-2S] ferredoxin (R12424, EC 2.8.1.8). Catalysed by lipoyl synthase: lias (118816598).
3. Dihydrolipoylprotein => Enzyme N6-(dihydrolipoyl)lysine. Dihydrolipoylprotein + Lipoyl-carrier protein E2 <=> Glycine cleavage system H + Enzyme N6-(dihydrolipoyl)lysine (R12432, EC 2.3.1.204). Catalysed by lipoyltransferase 1: lipt1 (118802978).

[Glutathione biosynthesis, glutamate => glutathione (module M00118, complete in this genome)]
1. L-Glutamate => gamma-L-Glutamyl-L-cysteine. ATP + L-Glutamate + L-Cysteine <=> ADP + Orthophosphate + gamma-L-Glutamyl-L-cysteine (R00894, EC 6.3.2.2). Catalysed by glutamate---cysteine ligase catalytic subunit: gclc (118810115); glutamate---cysteine ligase regulatory subunit: gclm (118813710).
2. gamma-L-Glutamyl-L-cysteine => Glutathione. ATP + gamma-L-Glutamyl-L-cysteine + Glycine <=> ADP + Orthophosphate + Glutathione (R00497, EC 6.3.2.3). Catalysed by glutathione synthase: gss (118822151).

[NAD biosynthesis, tryptophan => quinolinate => NAD (module M00912, partly present)]
1. L-Tryptophan => L-Formylkynurenine. L-Tryptophan + Oxygen <=> L-Formylkynurenine (R00678, EC 1.13.11.11, 1.13.11.52). Catalysed by tryptophan 2,3-dioxygenase: tdo2a (118807301), tdo2b (118818769); indoleamine 2,3-dioxygenase: ido1 (118813288).
2. L-Formylkynurenine => L-Kynurenine. L-Formylkynurenine + H2O <=> Formate + L-Kynurenine (R01959, EC 3.5.1.9). Catalysed by arylformamidase: afmid (118819178).
3. L-Kynurenine => 3-Hydroxy-L-kynurenine. L-Kynurenine + Oxygen + NADPH + H+ <=> 3-Hydroxy-L-kynurenine + NADP+ + H2O (R01960, EC 1.14.13.9). Catalysed by kynurenine 3-monooxygenase: 118810616.
4. 3-Hydroxy-L-kynurenine => 3-Hydroxyanthranilate. 3-Hydroxy-L-kynurenine + H2O <=> 3-Hydroxyanthranilate + L-Alanine (R02668, EC 3.7.1.3). Catalysed by kynureninase: kynu (118807870).
5. 3-Hydroxyanthranilate => 2-Amino-3-carboxymuconate semialdehyde. 3-Hydroxyanthranilate + Oxygen <=> 2-Amino-3-carboxymuconate semialdehyde (R02665, EC 1.13.11.6). Catalysed by 3-hydroxyanthranilate 3,4-dioxygenase: haao (118810212).
6. 2-Amino-3-carboxymuconate semialdehyde => Quinolinate. Quinolinate + H2O <=> 2-Amino-3-carboxymuconate semialdehyde (R04293). Non-enzymatic.
7. Quinolinate => Nicotinate D-ribonucleotide. Reaction R03348. No gene is listed for this step.
8. Nicotinate D-ribonucleotide => Deamino-NAD+. ATP + Nicotinate D-ribonucleotide <=> Diphosphate + Deamino-NAD+ (R03005, EC 2.7.7.1, 2.7.7.18). Catalysed by nicotinamide mononucleotide adenylyltransferase: 118822312, nmnat3 (118825725), nmnat2 (118826680).
9. Deamino-NAD+ => NAD+. ATP + Deamino-NAD+ + L-Glutamine + H2O <=> AMP + Diphosphate + NAD+ + L-Glutamate (R00257, EC 6.3.5.1). Catalysed by NAD+ synthase (glutamine-hydrolysing): nadsyn1 (118819112).

[De novo pyrimidine biosynthesis, glutamine (+ PRPP) => UMP (module M00051, partly present)]
1. L-Glutamine => Carbamoyl phosphate. 2 ATP + L-Glutamine + HCO3- + H2O <=> 2 ADP + Orthophosphate + L-Glutamate + Carbamoyl phosphate (R00575, EC 6.3.5.5). Catalysed by carbamoyl-phosphate synthase / aspartate carbamoyltransferase / dihydroorotase: cad (118815206).
2. Carbamoyl phosphate => N-Carbamoyl-L-aspartate. Carbamoyl phosphate + L-Aspartate <=> Orthophosphate + N-Carbamoyl-L-aspartate (R01397, EC 2.1.3.2). Catalysed by carbamoyl-phosphate synthase / aspartate carbamoyltransferase / dihydroorotase: cad.
3. N-Carbamoyl-L-aspartate => (S)-Dihydroorotate. (S)-Dihydroorotate + H2O <=> N-Carbamoyl-L-aspartate (R01993, EC 3.5.2.3). Catalysed by carbamoyl-phosphate synthase / aspartate carbamoyltransferase / dihydroorotase: cad.
4. (S)-Dihydroorotate => Orotate. (S)-Dihydroorotate + Quinone <=> Orotate + Hydroquinone (R01868, EC 1.3.5.2). Catalysed by dihydroorotate dehydrogenase: dhodh (118818998).
5. Orotate + 5-Phospho-alpha-D-ribose 1-diphosphate => Orotidine 5'-phosphate. Orotidine 5'-phosphate + Diphosphate <=> Orotate + 5-Phospho-alpha-D-ribose 1-diphosphate (R01870, EC 2.4.2.10). Catalysed by uridine monophosphate synthetase: umps (118812156).
6. Orotidine 5'-phosphate => UMP. Orotidine 5'-phosphate <=> UMP + CO2 (R00965, EC 4.1.1.23). Catalysed by uridine monophosphate synthetase: umps.

[Heme biosynthesis, bacteria, glutamyl-tRNA => coproporphyrin III => heme (module M00926, partly present)]
1. L-Glutamyl-tRNA(Glu) => (S)-4-Amino-5-oxopentanoate. Reaction R04109. No gene is listed for this step.
2. (S)-4-Amino-5-oxopentanoate => 5-Aminolevulinate. Reaction R02272. No gene is listed for this step.
3. 5-Aminolevulinate => Porphobilinogen. Reaction R00036 (alad), as in step 2 of module M00868.
4. Porphobilinogen => Hydroxymethylbilane. Reaction R00084 (hmbsa, 118819966), as in step 3 of module M00868.
5. Hydroxymethylbilane => Uroporphyrinogen III. Reaction R03165 (uros), as in step 4 of module M00868.
6. Uroporphyrinogen III => Coproporphyrinogen III. Reaction R03197 (urod), as in step 5 of module M00868.
7. Coproporphyrinogen III => Coproporphyrin III. Coproporphyrinogen III + 3 Oxygen <=> Coproporphyrin III + 3 Hydrogen peroxide (R04178, EC 1.3.3.15). Catalysed by protoporphyrinogen/coproporphyrinogen III oxidase: ppox.
8. Coproporphyrin III => Fe-coproporphyrin III. Fe-coproporphyrin III + 2 H+ <=> Coproporphyrin III + Fe2+ (R11329, EC 4.99.1.9). Catalysed by protoporphyrin/coproporphyrin ferrochelatase: fech.
9. Fe-coproporphyrin III => Heme. Reaction R11522. No gene is listed for this step.

[Ascorbate biosynthesis, animals, glucose-1P => ascorbate (module M00129, partly present)]
1. D-Glucose 1-phosphate => UDP-glucose. UTP + D-Glucose 1-phosphate <=> Diphosphate + UDP-glucose (R00289, EC 2.7.7.9). Catalysed by UTP--glucose-1-phosphate uridylyltransferase: ugp2a (118798010), ugp2b (118823260).
2. UDP-glucose => UDP-glucuronate. UDP-glucose + H2O + 2 NAD+ <=> UDP-glucuronate + 2 NADH + 2 H+ (R00286, EC 1.1.1.22). Catalysed by UDPglucose 6-dehydrogenase: ugdh (118816597).
3. UDP-glucuronate => beta-D-Glucuronoside. UDP-glucuronate + ROH <=> UDP + beta-D-Glucuronoside (R01383, EC 2.4.1.17). Catalysed by glucuronosyltransferase: 118798106, 118798107, 118803802, ugt5a1 (118811754), 118811755, 118811965, 118811997, 118812002, 118812011, 118812015, 118812023, ugt5e1 (118813981), 118814809, 118822476, 118824546, 118824547, 118824549, 118824550, ugt5g2 (118825008), 118825355, 118825356, 118826409, 118826969.
4. beta-D-Glucuronoside => D-Glucuronate. H2O + beta-D-Glucuronoside <=> D-Glucuronate + Alcohol (R01478, EC 3.2.1.31). Catalysed by beta-glucuronidase: gusb (118814752).
5. D-Glucuronate => L-Gulonate. L-Gulonate + NADP+ <=> D-Glucuronate + NADPH + H+ (R01481, EC 1.1.1.2). Catalysed by alcohol dehydrogenase (NADP+): akr1a1b (118808165), akr1a1a (118827619).
6. L-Gulonate => L-Gulono-1,4-lactone. Reaction R02933. No gene is listed for this step.
7. L-Gulono-1,4-lactone => Ascorbate. Reaction R03184 then R00647 or R10053. No gene is listed for this step.

[NAD biosynthesis, aspartate => quinolinate => NAD (module M00115, partly present)]
1. L-Aspartate => Iminoaspartate. L-Aspartate + NAD+ <=> Iminoaspartate + NADH + H+ (R07410, EC 1.4.1.21). Catalysed by aspartate dehydrogenase: aspdh (118821268). Alternatively: L-Aspartate + NADP+ <=> Iminoaspartate + NADPH + H+ (R07407, EC 1.4.1.21). Catalysed by aspartate dehydrogenase: aspdh.
2. Iminoaspartate => Quinolinate. Reaction R04292. No gene is listed for this step.
3. Quinolinate => Nicotinate D-ribonucleotide. Reaction R03348. No gene is listed for this step.
4. Nicotinate D-ribonucleotide => Deamino-NAD+. Reaction R03005 (118822312, nmnat3, nmnat2), as in step 8 of module M00912.
5. Deamino-NAD+ => NAD+. Reaction R00257 (nadsyn1), as in step 9 of module M00912.

[Lipoic acid biosynthesis, plants and bacteria, octanoyl-ACP => dihydrolipoyl-E2/H (module M00881, partly present)]
1. Octanoyl-[acp] => [Lipoyl-carrier protein E2]-N6-octanoyl-L-lysine. Octanoyl-[acp] + Lipoyl-carrier protein E2 <=> [Lipoyl-carrier protein E2]-N6-octanoyl-L-lysine + Acyl-carrier protein (R12427, EC 2.3.1.181). Catalysed by lipoyltransferase 1: lipt1.
2. [Lipoyl-carrier protein E2]-N6-octanoyl-L-lysine => Enzyme N6-(dihydrolipoyl)lysine. [Lipoyl-carrier protein E2]-N6-octanoyl-L-lysine + [Fe-S] cluster scaffold protein carrying a [4Fe-4S]2+ cluster + 2 S-Adenosyl-L-methionine + 2 Reduced [2Fe-2S] ferredoxin + 8 H+ <=> Enzyme N6-(dihydrolipoyl)lysine + [Fe-S] cluster scaffold protein + 2 Hydrogen sulfide + 4 Fe2+ + 2 L-Methionine + 2 5'-Deoxyadenosine + 2 Oxidized [2Fe-2S] ferredoxin (R12423, EC 2.8.1.8). Catalysed by lipoyl synthase: lias.
3. From the substrate of step 1: Octanoyl-[acp] => [Glycine cleavage system H]-N6-octanoyl-L-lysine. Reaction R12428 (lipt2), as in step 1 of module M00883.
4. [Glycine cleavage system H]-N6-octanoyl-L-lysine => Dihydrolipoylprotein. Reaction R12424 (lias), as in step 2 of module M00883.

[Further reactions]
- L-Glutamate => L-Glutamyl-tRNA(Glu). tRNA(Glu) + L-Glutamate + ATP <=> L-Glutamyl-tRNA(Glu) + Diphosphate + AMP (R05578, EC 6.1.1.17). Catalysed by glutamyl-tRNA synthetase: ears2 (118804447); bifunctional glutamyl/prolyl-tRNA synthetase: eprs1 (118823265).
- Malonyl-[acp] methyl ester => 3-Ketoglutaryl-[acp] methyl ester. Malonyl-[acp] methyl ester + Malonyl-[acyl-carrier protein] <=> 3-Ketoglutaryl-[acp] methyl ester + CO2 + Acyl-carrier protein (R10115, EC 2.3.1.179). Catalysed by 3-oxoacyl-[acyl-carrier-protein] synthase II: oxsm (118806153).
- Glutaryl-[acp] methyl ester => 3-Ketopimeloyl-[acp] methyl ester. Glutaryl-[acp] methyl ester + Malonyl-[acyl-carrier protein] <=> 3-Ketopimeloyl-[acp] methyl ester + CO2 + Acyl-carrier protein (R10119, EC 2.3.1.179). Catalysed by 3-oxoacyl-[acyl-carrier-protein] synthase II: oxsm.
- Riboflavin => FMN. ATP + Riboflavin <=> ADP + FMN (R00549, EC 2.7.1.26). Catalysed by riboflavin kinase: rfk (118813316).
- FMN => FAD. ATP + FMN <=> Diphosphate + FAD (R00161, EC 2.7.7.2). Catalysed by FAD synthetase: flad1 (118823334).
- 5-Methoxy-2-methyl-3-(all-trans-polyprenyl)benzene-1,4-diol => 3-Demethylubiquinol. 5-Methoxy-2-methyl-3-(all-trans-polyprenyl)benzene-1,4-diol + Reduced acceptor + Oxygen <=> 3-Demethylubiquinol + Acceptor + H2O (R12067, EC 1.14.99.60). Catalysed by 3-demethoxyubiquinol 3-hydroxylase: coq7.
- Cob(II)yrinate a,c diamide => Adenosyl cobyrinate a,c diamide. 2 ATP + 2 Cob(II)yrinate a,c diamide + [Reduced NADPH---hemoprotein reductase] <=> 2 Triphosphate + 2 Adenosyl cobyrinate a,c diamide + [Oxidized NADPH---hemoprotein reductase] (R12184, EC 2.5.1.17). Catalysed by cob(I)alamin adenosyltransferase: mmab (118827795).
- D-Fructose 6-phosphate => D-Mannose 6-phosphate. D-Mannose 6-phosphate <=> D-Fructose 6-phosphate (R00772, EC 5.3.1.8). Catalysed by mannose-6-phosphate isomerase: mpi (118811872).
- D-Mannose 6-phosphate <=> D-Mannose 1-phosphate (R01818, EC 5.4.2.8). Catalysed by phosphomannomutase: pmm2 (118798299), pmm1 (118803681).
- D-Mannose 1-phosphate => GDP-mannose. GTP + D-Mannose 1-phosphate <=> Diphosphate + GDP-mannose (R00885, EC 2.7.7.13). Catalysed by mannose-1-phosphate guanylyltransferase: gmppb (118799844), gmppab (118807475), gmppaa (118812113).
- Dihydropteroate => Dihydrofolate. ATP + Dihydropteroate + L-Glutamate <=> ADP + Orthophosphate + Dihydrofolate (R02237, EC 6.3.2.17). Catalysed by folylpolyglutamate synthase: fpgs (118820460).
- Dihydrofolate <=> Tetrahydrofolate. Tetrahydrofolate + NAD+ <=> Dihydrofolate + NADH + H+ (R00936, EC 1.5.1.3). Catalysed by dihydrofolate reductase: zgc:153031 (118817999), dhfr (118827620).
- Dihydrofolate <=> Tetrahydrofolate. Tetrahydrofolate + NADP+ <=> Dihydrofolate + NADPH + H+ (R00939, EC 1.5.1.3). Catalysed by dihydrofolate reductase: zgc:153031, dhfr.
- 2-Oxo-3-hydroxy-4-phosphobutanoate <=> O-Phospho-4-hydroxy-L-threonine. O-Phospho-4-hydroxy-L-threonine + 2-Oxoglutarate <=> 2-Oxo-3-hydroxy-4-phosphobutanoate + L-Glutamate (R05085, EC 2.6.1.52). Catalysed by phosphoserine aminotransferase: psat1 (118826893).
- Pyridoxine phosphate => Pyridoxal phosphate. Pyridoxine phosphate + Oxygen <=> Hydrogen peroxide + Pyridoxal phosphate (R00278, EC 1.4.3.5). Catalysed by pyridoxamine 5'-phosphate oxidase: pnpo (118809444).
- Thiamin monophosphate => Thiamine. Thiamin monophosphate + H2O <=> Thiamine + Orthophosphate (R02135, EC 3.1.3.1). Catalysed by alkaline phosphatase: alpl (118799610), alp3 (118802267), alpi.1 (118818996), alpi.2 (118818997).
- Thiamine => Thiamin diphosphate. ATP + Thiamine <=> AMP + Thiamin diphosphate (R00619, EC 2.7.6.2). Catalysed by thiamine pyrophosphokinase: tpk1 (118798600).
- L-Valine <=> 3-Methyl-2-oxobutanoic acid. L-Valine + 2-Oxoglutarate <=> 3-Methyl-2-oxobutanoic acid + L-Glutamate (R01214, EC 2.6.1.42). Catalysed by branched-chain amino acid aminotransferase: bcat1 (118812614), bcat2 (118821138).
- 3-Aminopropanal => beta-Alanine. 3-Aminopropanal + NAD+ + H2O <=> beta-Alanine + NADH + H+ (R00904, EC 1.2.1.3). Catalysed by aldehyde dehydrogenase (NAD+): aldh3a1 (118800928), aldh3a2a (118800943), aldh3a2b (118819672), aldh16a1 (118821123), 118826850.
- 7,8-Dihydroneopterin 3'-triphosphate => 7,8-Dihydroneopterin. 7,8-Dihydroneopterin 3'-triphosphate + 3 H2O <=> 7,8-Dihydroneopterin + 3 Orthophosphate (R04620, EC 3.1.3.1). Catalysed by alkaline phosphatase: alpl, alp3, alpi.1, alpi.2.
- Phylloquinol => Vitamin K1 epoxide. Gla protein + Vitamin K1 epoxide + H2O <=> Gla protein precursor + Phylloquinol + CO2 + Oxygen (R05144, EC 4.1.1.90). Catalysed by vitamin K-dependent gamma-carboxylase: ggcx (118824259).
- Vitamin K1 epoxide => Phylloquinone. Phylloquinone + Oxidized dithiothreitol + H2O <=> Vitamin K1 epoxide + Dithiothreitol (R03511, EC 1.17.4.4). Catalysed by vitamin-K-epoxide reductase (warfarin-sensitive): vkorc1 (118809730), vkorc1l1 (118814753).
- Heme => Heme O. Heme + H2O + trans,trans-Farnesyl diphosphate <=> Heme O + Diphosphate (R07411, EC 2.5.1.141). Catalysed by heme o synthase: cox10 (118809077).
- Heme O => Heme A. Heme O + H2O + 2 Acceptor <=> Heme A + 2 Reduced acceptor (R07412, EC 1.17.99.9). Catalysed by heme a synthase: cox15 (118816739).
- GTP => 7,8-Dihydroneopterin 3'-triphosphate. GTP + H2O <=> 7,8-Dihydroneopterin 3'-triphosphate + Formate (R00424, EC 3.5.4.16). Catalysed by GTP cyclohydrolase IA: gch2 (118809276), gch1 (118823621).
- 7,8-Dihydroneopterin 3'-triphosphate => 6-Pyruvoyltetrahydropterin. 7,8-Dihydroneopterin 3'-triphosphate <=> 6-Pyruvoyltetrahydropterin + Triphosphate (R04286, EC 4.2.3.12). Catalysed by 6-pyruvoyltetrahydropterin/6-carboxytetrahydropterin synthase: pts (118809527).
- 6-Pyruvoyltetrahydropterin => Tetrahydrobiopterin. Tetrahydrobiopterin + 2 NADP+ <=> 6-Pyruvoyltetrahydropterin + 2 NADPH + 2 H+ (R08208, EC 1.1.1.153). Catalysed by sepiapterin reductase: sprb (118812918), spra (118814531).
- Menaquinol => 2,3-Epoxymenaquinone. 2,3-Epoxymenaquinone + Gla protein + H2O <=> Menaquinol + Gla protein precursor + CO2 + Oxygen (R09991, EC 4.1.1.90). Catalysed by vitamin K-dependent gamma-carboxylase: ggcx.
- 2,3-Epoxymenaquinone => Menaquinone. 2,3-Epoxymenaquinone + Dithiothreitol <=> Menaquinone + Oxidized dithiothreitol + H2O (R09992, EC 1.17.4.4). Catalysed by vitamin-K-epoxide reductase (warfarin-sensitive): vkorc1, vkorc1l1.
- NAD+ => NADP+. ATP + NAD+ <=> ADP + NADP+ (R00104, EC 2.7.1.23). Catalysed by NAD+ kinase: 118813535, nadk2 (118819979), nadkb (118826303).
- Dihydrofolate <=> Folate. Dihydrofolate + NAD+ <=> Folate + NADH + H+ (R02235, EC 1.5.1.3). Catalysed by dihydrofolate reductase: zgc:153031, dhfr.
- Folate => Tetrahydrofolate. Tetrahydrofolate + 2 NAD+ <=> Folate + 2 NADH + 2 H+ (R00937, EC 1.5.1.3). Catalysed by dihydrofolate reductase: zgc:153031, dhfr.
- Tetrahydrofolate <=> THF-L-glutamate. ATP + Tetrahydrofolate + L-Glutamate <=> ADP + Orthophosphate + THF-L-glutamate (R00942, EC 6.3.2.17). Catalysed by folylpolyglutamate synthase: fpgs.
- Folate => Tetrahydrofolate. Tetrahydrofolate + 2 NADP+ <=> Folate + 2 NADPH + 2 H+ (R00940, EC 1.5.1.3). Catalysed by dihydrofolate reductase: zgc:153031, dhfr.
- Dihydrofolate <=> Folate. Dihydrofolate + NADP+ <=> Folate + NADPH + H+ (R02236, EC 1.5.1.3). Catalysed by dihydrofolate reductase: zgc:153031, dhfr.
- Enzyme N6-(dihydrolipoyl)lysine <=> Enzyme N6-(lipoyl)lysine. Enzyme N6-(dihydrolipoyl)lysine + NAD+ <=> Enzyme N6-(lipoyl)lysine + NADH + H+ (R07618, EC 1.8.1.4). Catalysed by dihydrolipoyl dehydrogenase: dldh (118811721).
- beta-Carotene => Retinal. beta-Carotene + Oxygen <=> 2 Retinal (R00032, EC 1.13.11.63). Catalysed by beta-carotene 15,15'-dioxygenase: bco1l (118818629), bco1 (118819357).
- Pyridoxal <=> Pyridoxal phosphate. Pyridoxal phosphate + H2O <=> Pyridoxal + Orthophosphate (R00173, EC 3.1.3.74). Catalysed by pyridoxal phosphatase: 118824690; pyridoxal phosphate phosphatase PHOSPHO2: phospho2 (118808647).
- Pyridoxal <=> Pyridoxal phosphate. ATP + Pyridoxal <=> ADP + Pyridoxal phosphate (R00174, EC 2.7.1.35). Catalysed by pyridoxine kinase: pdxkb (118802982), 118808076.
- L-Methionine => S-Adenosyl-L-methionine. Orthophosphate + Diphosphate + S-Adenosyl-L-methionine <=> ATP + L-Methionine + H2O (R00177, EC 2.5.1.6). Catalysed by S-adenosylmethionine synthetase: 118808992, mat1a (118810320), mat2b (118819822), mat2al (118824368), mat2aa (118825301), mat2ab (118827362).
- Nicotinate => Nicotinate D-ribonucleotide. Nicotinate D-ribonucleotide + Diphosphate + ADP + Orthophosphate <=> Nicotinate + 5-Phospho-alpha-D-ribose 1-diphosphate + ATP + H2O + H+ (R01724, EC 6.3.4.21). Catalysed by nicotinate phosphoribosyltransferase: naprt (118815862).
- Cob(I)alamin => Cobamide coenzyme. ATP + Cob(I)alamin <=> Triphosphate + Cobamide coenzyme (R01492, EC 2.5.1.17). Catalysed by cob(I)alamin adenosyltransferase: mmab.
- Pyridoxine <=> Pyridoxine phosphate. ATP + Pyridoxine <=> ADP + Pyridoxine phosphate (R01909, EC 2.7.1.35). Catalysed by pyridoxine kinase: pdxkb, 118808076.
- Pyridoxine <=> Pyridoxine phosphate. Pyridoxine + Orthophosphate <=> Pyridoxine phosphate + H2O (R01911, EC 3.1.3.74). Catalysed by pyridoxal phosphatase: 118824690; pyridoxal phosphate phosphatase PHOSPHO2: phospho2.
- Retinol <=> Retinal. Retinol + NAD+ <=> Retinal + NADH + H+ (R02124, EC 1.1.1.105). Catalysed by all-trans-retinol dehydrogenase (NAD+): sdr16c5a (118796934), si:dkey-221h15.4 (118815205), sdr16c5b (118825648).
- 3-(4-Hydroxyphenyl)pyruvate => Homogentisate. 3-(4-Hydroxyphenyl)pyruvate + Oxygen <=> Homogentisate + CO2 (R02521, EC 1.13.11.27). Catalysed by 4-hydroxyphenylpyruvate dioxygenase: hpdb (118813213), hpda (118814758).
- L-Cysteine => [Enzyme]-S-sulfanylcysteine. [Enzyme]-cysteine + L-Cysteine <=> [Enzyme]-S-sulfanylcysteine + L-Alanine (R07460, EC 2.8.1.7). Catalysed by cysteine desulfurase: nfs1 (118799942).
- Retinol <=> Retinal. Retinol + NADP+ <=> Retinal + NADPH + H+ (R08379, EC 1.1.1.300). Catalysed by short-chain dehydrogenase/reductase 3: dhrs3b (118799509), dhrs3a (118822999); retinol dehydrogenase 12: si:dkey-73n8.3 (118799032), zgc:112332 (118799033), crdh (118805595), rdh12 (118811004), rdh12l (118818795), crdhl (118821489), si:dkey-94e7.2 (118825776); retinol dehydrogenase 13: 118822058.
- 7,8-Dihydrobiopterin => Tetrahydrobiopterin. Tetrahydrobiopterin + NADP+ <=> 7,8-Dihydrobiopterin + NADPH + H+ (R11765, EC 1.5.1.3). Catalysed by dihydrofolate reductase: zgc:153031, dhfr.
- THF-polyglutamate <=> THF-polyglutamate. ATP + THF-polyglutamate(n) + L-Glutamate <=> ADP + Orthophosphate + THF-polyglutamate(n+1) (R04241, EC 6.3.2.17). Catalysed by folylpolyglutamate synthase: fpgs.
- THF-polyglutamate => Tetrahydrofolate. THF-polyglutamate + (n-1) H2O <=> Tetrahydrofolate + (n-1) L-Glutamate (R04242, EC 3.4.19.9). Catalysed by gamma-glutamyl hydrolase: ggh (118825691).

[Modules complete in this genome]
- Ubiquinone biosynthesis, eukaryotes, 4-hydroxybenzoate + polyprenyl-PP => ubiquinone (M00128)
- Adenine ribonucleotide biosynthesis, IMP => ADP,ATP (M00049)
- Pyrimidine ribonucleotide biosynthesis, UMP => UDP/UTP,CDP/CTP (M00052)
- C1-unit interconversion, eukaryotes (M00141)
- Glutathione biosynthesis, glutamate => glutathione (M00118)
- Coenzyme A biosynthesis, pantothenate => CoA (M00120)
- Heme biosynthesis, animals and fungi, glycine => heme (M00868)
- Tetrahydrobiopterin biosynthesis, GTP => BH4 (M00842)
- Lipoic acid biosynthesis, eukaryotes, octanoyl-ACP => dihydrolipoyl-H (M00882)
- Lipoic acid biosynthesis, animals and bacteria, octanoyl-ACP => dihydrolipoyl-H => dihydrolipoyl-E2 (M00883)
- Molybdenum cofactor biosynthesis, GTP => molybdenum cofactor (M00880)
